One subsystem of bacteria (arianccbasile/FBA_OLISSIPO_Winter_School), a genome-scale metabolic model of an organism or community that the file does not name: 4 reactions and 2 genes.
The model file names no subsystems; reactions are grouped by the subsystem or pathway that their identifiers have in BiGG, VMH, KEGG or MetaCyc, so a group may be only a fragment of its pathway.

reaction | equation | compartment | EC | gene rule | PMID
Nicotinamide ribonucleotide phosphohydrolase | H2O + NMN => Phosphate + N Ribosylnicotinamide C11H15N2O5 | cytosol | 3.1.3.5 | PROKKA_00939 | -
Purine nucleoside phosphorylase | Phosphate + N Ribosylnicotinamide C11H15N2O5 <=> H+ + Nicotinamide + Alpha-D-Ribose 1-phosphate | cytosol | 2.4.2.1 | PROKKA_01384 | -
Nucleotide phosphatase | H+ + Nicotinate + Alpha-D-Ribose 1-phosphate => Phosphate + Nicotinate D-ribonucleoside | cytosol | 2.4.2.1 | - | -
Nicotinate D-ribonucleotide synthase (ATP) | ATP + Nicotinate D-ribonucleoside => ADP + H+ + Nicotinate D-ribonucleotide | cytosol | 2.7.1.173 | PROKKA_00939 | -

Genes: PROKKA_00939, PROKKA_01384

Subsystem: NAD Metabolism